# Cardiolipin Biosynthesis CL(15:0/21:0/a-21:0/i-24:0) (SMP0222244, PW223937)

Organism: Homo sapiens
Category: Metabolic

## Reactions among these elements
1. Dihydroxyacetone phosphate + NADH => Glycerol 3-phosphate + NAD; enzyme: Glycerol-3-phosphate dehydrogenase [NAD(+)], cytoplasmic (GPD1)
2. CDP-DG(15:0/15:0) + Glycerol 3-phosphate => PGP(15:0/15:0) + Cytidine monophosphate; enzyme: CDP-diacylglycerol--glycerol-3-phosphate 3-phosphatidyltransferase, mitochondrial

## Proteins
Glycerol-3-phosphate dehydrogenase [NAD(+)], cytoplasmic (GPD1, P21695); 1-Acyl-sn-glycerol-3-phosphate acyltransferase epsilon (AGPAT5, Q9NUQ2); Phosphatidate cytidylyltransferase 2 (CDS2, O95674); CDP-diacylglycerol--glycerol-3-phosphate 3-phosphatidyltransferase, mitochondrial (PGS1, Q32NB8); Phosphatidylglycerophosphatase and protein-tyrosine phosphatase 1 (PTPMT1, Q8WUK0); Cardiolipin synthase (CRLS1, Q9UJA2); Glycerol-3-phosphate acyltransferase

## Genes in the diagram
GPAM

## Metabolites
CDP-DG(15:0/15:0); Coenzyme A; Cytidine monophosphate; Cytidine triphosphate; Dihydroxyacetone phosphate; Glycerol 3-phosphate; Hydrogen Ion; LysoPA(15:0/0:0); NAD; NADH; Oleoyl-CoA; PA(15:0/15:0); PG(16:0/16:0); PGP(15:0/15:0); Phosphate; Pyrophosphate; Tetradecanoyl-CoA ; Water

## Description
Cardiolipin (CL) is an important component of the inner mitochondrial membrane where it constitutes about 20% of the total lipid composition. It is essential for the optimal function of numerous enzymes that are involved in mitochondrial energy metabolism (Wikipedia). Cardiolipin biosynthesis occurs mainly in the mitochondria, but there also exists an alternative synthesis route for CDP-diacylglycerol that takes place in the endoplasmic reticulum. This second route may supplement this pathway. All membrane-localized enzymes are coloured dark green in the image. First, dihydroxyacetone phosphate (or glycerone phosphate) from glycolysis is used by the cytosolic enzyme glycerol-3-phosphate dehydrogenase [NAD(+)] to synthesize sn-glycerol 3-phosphate. Second, the mitochondrial outer membrane enzyme glycerol-3-phosphate acyltransferase esterifies an acyl-group to the sn-1 position of sn-glycerol 3-phosphate to form 1-acyl-sn-glycerol 3-phosphate (lysophosphatidic acid or LPA). Third, the enzyme 1-acyl-sn-glycerol-3-phosphate acyltransferase converts LPA into phosphatidic acid (PA or 1,2-diacyl-sn-glycerol 3-phosphate) by esterifying an acyl-group to the sn-2 position of the glycerol backbone. PA is then transferred to the inner mitochondrial membrane to continue cardiolipin synthesis. Fourth, magnesium-dependent phosphatidate cytidylyltransferase catalyzes the conversion of PA into CDP-diacylglycerol. Fifth, CDP-diacylglycerol--glycerol-3-phosphate 3-phosphatidyltransferase synthesizes phosphatidylglycerophosphate (PGP). Sixth, phosphatidylglycerophosphatase and protein-tyrosine phosphatase dephosphorylates PGP to form phosphatidylglycerol (PG). Last, cardiolipin synthase catalyzes the synthesis of cardiolipin by transferring a phosphatidyl group from a second CDP-diacylglycerol to PG. It requires a divalent metal cation cofactor.

## References
PMID 16678169, PMID 21173190, PMID 22409430, PMID 24549054, PMID 7772607, PMID 14702039, PMID 17974005